Purine and Pyrimidine Biosynthesis in Bacillus subtilis subsp. subtilis str. 168
Subsystem of ril1_transposed_filled_constrained (YahyaFarooqi/AntiGEM), a genome-scale metabolic model of Bacillus subtilis subsp. subtilis str. 168. It holds 16 reactions and 15 genes.
The model file names no subsystems; reactions are grouped by the subsystem or pathway that their identifiers have in BiGG, VMH, KEGG or MetaCyc, so a group may be only a fragment of its pathway.

1. Aspartate carbamoyltransferase (ASPCT), EC 2.1.3.2
   L-Aspartate + Carbamoyl phosphate => N-Carbamoyl-L-aspartate + H+ + Phosphate  (cytosol)
   Genes: pyrB [BSU15490]

2. Dihydroorotase (DHORTS), EC 3.5.2.3
   (S)-Dihydroorotate + H2O <=> N-Carbamoyl-L-aspartate + H+  (cytosol)
   Genes: pyrC [BSU15500]

3. Dihydoorotic acid dehydrogenase  irreversible (DHORDi), EC 1.3.99.11
   (S)-Dihydroorotate + O2 <=> Hydrogen peroxide + Orotate  (cytosol)
   Genes: pyrK [BSU15530] and pyrD [BSU15540]

4. Orotate phosphoribosyltransferase (ORPT), EC 2.4.2.10
   Orotidine 5'-phosphate + Diphosphate <=> Orotate + 5-Phospho-alpha-D-ribose 1-diphosphate  (cytosol)
   Genes: pyrE [BSU15560]

5. Glutamine phosphoribosyldiphosphate amidotransferase (GLUPRT), EC 2.4.2.14
   L-Glutamine + H2O + 5-Phospho-alpha-D-ribose 1-diphosphate => L-Glutamate + Diphosphate + 5-Phospho-beta-D-ribosylamine  (cytosol)
   Genes: purF [BSU06490]

6. Phosphoribosylglycinamide synthase (PRAGSr), EC 6.3.4.13
   ATP + Glycine + 5-Phospho-beta-D-ribosylamine => ADP + N1-(5-Phospho-D-ribosyl)glycinamide + H+ + Phosphate  (cytosol)
   Genes: purD [BSU06530]

7. Phosphoribosylglycinamide formyltransferase (GARFT), EC 2.1.2.2
   10-Formyltetrahydrofolate + N1-(5-Phospho-D-ribosyl)glycinamide => N2-Formyl-N1-(5-phospho-D-ribosyl)glycinamide + H+ + 5,6,7,8-Tetrahydrofolate  (cytosol)
   Genes: purN [BSU06510]

8. Phosphoribosylaminoimidazolecarboxamide formyltransferase (AICART), EC 2.1.2.3
   10-Formyltetrahydrofolate + 5-Amino-1-(5-Phospho-D-ribosyl)imidazole-4-carboxamide <=> 5-Formamido-1-(5-phospho-D-ribosyl)imidazole-4-carboxamide + 5,6,7,8-Tetrahydrofolate  (cytosol)
   Genes: purH [BSU06520]

9. IMP cyclohydrolase (IMPC), EC 2.1.2.3, 3.5.4.10
   5-Formamido-1-(5-phospho-D-ribosyl)imidazole-4-carboxamide => H2O + IMP  (cytosol)
   Genes: purH [BSU06520]

10. Adenylosuccinate synthase (ADSS), EC 6.3.4.4
   L-Aspartate + GTP + IMP => N6-(1,2-Dicarboxyethyl)-AMP + GDP + 2 H+ + Phosphate  (cytosol)
   Genes: purA [BSU40420]

11. Adenylsuccinate lyase (ADSL1r), EC 4.3.2.2
   N6-(1,2-Dicarboxyethyl)-AMP <=> AMP + Fumarate  (cytosol)
   Genes: purB [BSU06440]

12. Adenylosuccinate lyase (ADSL2r), EC 4.3.2.2
   (S)-2-[5-Amino-1-(5-phospho-D-ribosyl)imidazole-4-carboxamido]succinate <=> 5-Amino-1-(5-Phospho-D-ribosyl)imidazole-4-carboxamide + Fumarate  (cytosol)
   Genes: purB [BSU06440]

13. IMP dehydrogenase (IMPD), EC 1.1.1.205
   H2O + IMP + NAD+ => H+ + NADH + Xanthosine 5'-phosphate  (cytosol)
   Genes: guaB [BSU00090]

14. GMP synthase (GMPS2), EC 6.3.5.2
   ATP + L-Glutamine + H2O + Xanthosine 5'-phosphate => AMP + L-Glutamate + GMP + 2 H+ + Diphosphate  (cytosol)
   Genes: guaA [BSU06360]

15. Phosphoribosylaminoimidazolesuccinocarboxamide synthase (PRASCSi), EC 6.3.2.6
   5-amino-1-(5-phospho-D-ribosyl)imidazole-4-carboxylate + L-Aspartate + ATP <=> (S)-2-[5-Amino-1-(5-phospho-D-ribosyl)imidazole-4-carboxamido]succinate + ADP + H+ + Phosphate  (cytosol)
   Genes: purC [BSU06450]

16. Orotidine-5'-phosphate decarboxylase (OMPDC), EC 4.1.1.23
   H+ + Orotidine 5'-phosphate => CO2 + UMP  (cytosol)
   Genes: pyrF [BSU15550]